One subsystem of ecModel_batch (SysBioChalmers/workshops), a genome-scale metabolic model of Saccharomyces cerevisiae S288C: 7 reactions and 3 genes.

- 2-oxobutanoate + H+ + pyruvate → pmet_r_0016 in the mitochondrion. 2-aceto-2-hydroxybutanoate synthase (arm), encoded by (ILV6 [YCL009C] and ILV2 [YMR108W]) or ILV2 [YMR108W].
- pmet_r_0016 [mitochondrion] + 1.7253e-05 prot_P07342 [cytoplasm] + 1.7253e-05 prot_P25605 [cytoplasm] → (S)-2-acetyl-2-hydroxybutanoate [mitochondrion] + CO2 [mitochondrion]. 2-aceto-2-hydroxybutanoate synthase (No1), encoded by ILV6 [YCL009C] and ILV2 [YMR108W].
- pmet_r_0016 [mitochondrion] + 1.7253e-05 prot_P07342 [cytoplasm] → (S)-2-acetyl-2-hydroxybutanoate [mitochondrion] + CO2 [mitochondrion]. 2-aceto-2-hydroxybutanoate synthase (No2), encoded by ILV2 [YMR108W].
- (2R,3S)-3-isopropylmalate + NAD + 3.0694e-05 prot_P04173 → (2S)-2-isopropyl-3-oxosuccinate + H+ + NADH in the cytoplasm. 3-isopropylmalate dehydrogenase (No1), encoded by LEU2 [YCL018W].
- H+ + 2 pyruvate → pmet_r_0097 in the mitochondrion. acetolactate synthase (arm), encoded by (ILV6 [YCL009C] and ILV2 [YMR108W]) or ILV2 [YMR108W].
- 3.4507e-05 prot_P07342 [cytoplasm] + 3.4507e-05 prot_P25605 [cytoplasm] + pmet_r_0097 [mitochondrion] → 2-acetyllactic acid [mitochondrion] + CO2 [mitochondrion]. acetolactate synthase (No1), encoded by ILV6 [YCL009C] and ILV2 [YMR108W].
- 3.4507e-05 prot_P07342 [cytoplasm] + pmet_r_0097 [mitochondrion] → 2-acetyllactic acid [mitochondrion] + CO2 [mitochondrion]. acetolactate synthase (No2), encoded by ILV2 [YMR108W].

Subsystem: C5-Branched dibasic acid metabolism